A KEGG organism pathway
Organism: Methylorubrum extorquens AM1 (Prokaryotes > Bacteria > Alphaproteobacteria > Methylorubrum)
Derived from the reference map by orthology, which does not show that the pathway is active here.

## Genes
* nth (Mex_1p0411): endonuclease III DNA glycosylase/apyrimidinic (AP) lyase [K10773; EC 3.2.2.-, 4.2.99.18]
* Mex_1p2915: hypothetical protein [K10773; EC 3.2.2.-, 4.2.99.18]
* Mex_1p3881: putative Endonuclease III (DNA-(apurinic or apyrimidinic site) lyase) [K10773; EC 3.2.2.-, 4.2.99.18]
* ung (Mex_1p1366): Uracil-DNA glycosylase (UDG) [K03648; EC 3.2.2.27]
* mutY (Mex_1p3392): A/G-specific adenine glycosylase [K03575; EC 3.2.2.31]
* Mex_1p0707: Putative 3-methyladenine DNA glycosylase [K03652; EC 3.2.2.21]
* mutM (Mex_1p4436): Formamidopyrimidine-DNA glycosylase (Fapy-DNA glycosylase) (DNA-(apurinic or apyrimidinic site) lyase mutM) (AP lyase mutM) [K10563; EC 3.2.2.23, 4.2.99.18]
* Mex_1p0079: putative 3-methyladenine DNA glycosylase [K01247; EC 3.2.2.21]
* conserved hypothetical protein (Mex_1p3118): putative DNA glycosylase [K01247; EC 3.2.2.21]
* tag (Mex_1p4702): 3-methyl-adenine DNA glycosylase I [K01246; EC 3.2.2.20]
* ung (Mex_1p2307): Uracil-DNA glycosylase superfamily protein (DNA replication, recombination and repair) [K21929; EC 3.2.2.27]
* Mex_1p2880: conserved hypothetical protein with DNA glycosylase domain; Uracil DNA glycosylase superfamily [K21929; EC 3.2.2.27]
* Mex_1p4641: putative phage DNA polymerase [K21929; EC 3.2.2.27]
* xthA (Mex_1p1930): Exodeoxyribonuclease III (Exonuclease III) (EXO III) (AP endonuclease VI) [K01142; EC 3.1.11.2]
* xthA (Mex_1p4420): Exodeoxyribonuclease III (Exonuclease III) (EXO III) (AP endonuclease VI) [K01142; EC 3.1.11.2]
* polA (Mex_1p2436): DNA polymerase I [K02335; EC 2.7.7.7]
* recJ (Mex_1p2959): putative single-strand DNA-specific exonuclease RecJ [K07462; EC 3.1.-.-]
* Mex_2p0507: Single-stranded-DNA-specific exonuclease protein [K07462; EC 3.1.-.-]
* dnlJ (Mex_1p5091): DNA ligase, NAD(+)-dependent [K01972; EC 6.5.1.2]
* ligA (Mex_2p0992): DNA ligase, NAD(+)-dependent [K01972; EC 6.5.1.2]

The pathway described above: Base excision repair - Methylorubrum extorquens AM1
KEGG pathway mea03410
Class: Genetic Information Processing > Replication and repair
